One subsystem of AGORA2 Edwardsiella tarda C07 087, a genome-scale metabolic model of Edwardsiella tarda C07 087, version 2.01: 4 reactions and 2 genes.

- Coniferaldehyde + Water + Nicotinamide adenine dinucleotide phosphate ⇌ Ferulate + 2 proton + Nicotinamide adenine dinucleotide phosphate - reduced in the cytosol. Coniferyl aldehyde:NADP oxidoreductase, encoded by WP_015461337.1 or ETAC_RS06620.
- Coniferaldehyde + Water + Nicotinamide adenine dinucleotide ⇌ Ferulate + 2 proton + Nicotinamide adenine dinucleotide - reduced in the cytosol. Coniferyl aldehyde:NAD oxidoreductase, encoded by ETAC_RS06620 or WP_015461337.1.
- Water + Nicotinamide adenine dinucleotide phosphate + Sinapaldehyde ⇌ 2 proton + Nicotinamide adenine dinucleotide phosphate - reduced + Sinapate in the cytosol. sinapoyl aldehyde:NADP oxidoreductase, encoded by ETAC_RS06620 or WP_015461337.1.
- Water + Nicotinamide adenine dinucleotide + Sinapaldehyde ⇌ 2 proton + Nicotinamide adenine dinucleotide - reduced + Sinapate in the cytosol. sinapoyl aldehyde:NAD oxidoreductase, encoded by WP_015461337.1 or ETAC_RS06620.

Subsystem: Phenylpropanoid biosynthesis